Amino sugar and nucleotide sugar metabolism in Lactiplantibacillus plantarum WJL
Subsystem of Lactobacillus plantarum WJL (Tjmoutinho/Lactobacillus), a genome-scale metabolic model of Lactiplantibacillus plantarum WJL. It holds 16 reactions and 20 genes.
The model file names no subsystems; reactions are grouped by the subsystem or pathway that their identifiers have in BiGG, VMH, KEGG or MetaCyc, so a group may be only a fragment of its pathway.

1. N-Acetylneuraminate pyruvate-lyase (N-acetyl-D-mannosamine-forming), EC 2.7.1.59, 4.1.3.3, 4.2.1.66
   Neu5Ac <-> Pyruvate + N-Acetyl-D-mannosamine  (cytosol)
   Genes: 1350466_._4_._peg_._2099 or 1350466_._4_._peg_._2099

2. ATP:N-acyl-D-mannosamine 6-phosphotransferase, EC 2.7.1.60
   ATP + N-Acetyl-D-mannosamine <-> ADP + H+ + N-Acetylmannosamine 6-phosphate  (cytosol)
   Genes: 1350466_._4_._peg_._1605 or 1350466_._4_._peg_._2098 or 1350466_._4_._peg_._2161

3. N-Acetyl-D-glucosamine 6-phosphate 2-epimerase, EC 5.1.3.9
   N-Acetyl-D-glucosamine 6-phosphate <-> N-Acetylmannosamine 6-phosphate  (cytosol)
   Genes: 1350466_._4_._peg_._2100

4. ATP:L-arabinose 1-phosphotransferase, EC 2.7.1.46
   ATP + L-Arabinose <-> ADP + H+ + beta-L-Arabinose 1-phosphate  (cytosol)
   Genes: 1350466_._4_._peg_._2123

5. CDP-3,6-dideoxy-D-glucose 2-epimerase, EC 5.1.3.10
   CDPparatose <-> CDPtyvelose  (cytosol)
   Genes: 1350466_._4_._peg_._3387

6. N-Acetyl-D-glucosamine-6-phosphate amidohydrolase, EC 3.5.1.25
   H2O + N-Acetyl-D-glucosamine 6-phosphate <-> Acetate + D-Glucosamine phosphate  (cytosol)
   Genes: 1350466_._4_._peg_._2724

7. D-glucosamine-6-phosphate aminohydrolase (ketol isomerizing), EC 3.5.99.6
   H2O + D-Glucosamine phosphate -> NH3 + D-fructose-6-phosphate  (cytosol)
   Genes: 1350466_._4_._peg_._2433

8. D-Glucosamine 1-phosphate 1,6-phosphomutase, EC 5.4.2.10
   D-Glucosamine1-phosphate <-> D-Glucosamine phosphate  (cytosol)
   Genes: 1350466_._4_._peg_._2965

9. UDP-N-acetylmuramate:NADP+ oxidoreductase, EC 1.1.1.158, 1.3.1.98
   NADP + UDP-MurNAc <-> NADPH + H+ + UDP-N-acetylglucosamine enolpyruvate  (cytosol)
   Genes: 1350466_._4_._peg_._2959

10. Phosphoenolpyruvate:UDP-N-acetyl-D-glucosamine 1-carboxyvinyl-transferase, EC 2.5.1.7
   UDP-N-acetylglucosamine + Phosphoenolpyruvate <-> Phosphate + UDP-N-acetylglucosamine enolpyruvate  (cytosol)
   Genes: 1350466_._4_._peg_._1097 or 1350466_._4_._peg_._2670

11. Acetyl-CoA:D-glucosamine-1-phosphate N-acetyltransferase, EC 2.3.1.157
   Acetyl-CoA + D-Glucosamine1-phosphate -> CoA + H+ + N-Acetyl-D-glucosamine1-phosphate  (cytosol)
   Genes: 1350466_._4_._peg_._2648 and 1350466_._4_._peg_._2648

12. UTP:N-acetyl-alpha-D-glucosamine-1-phosphate uridylyltransferase, EC 2.7.7.23
   UTP + N-Acetyl-D-glucosamine1-phosphate <-> PPi + UDP-N-acetylglucosamine  (cytosol)
   Genes: (1350466_._4_._peg_._2648 and 1350466_._4_._peg_._2648) or 1350466_._4_._peg_._2234

13. UDP-N-acetyl-D-glucosamine 2-epimerase, EC 3.2.1.183, 5.1.3.14
   H2O + UDP-N-acetylglucosamine -> UDP + N-Acetyl-D-mannosamine  (cytosol)
   Genes: 1350466_._4_._peg_._3387

14. UDP-N-acetyl-D-glucosamine 4-epimerase, EC 5.1.3.2, 5.1.3.7
   UDP-N-acetylglucosamine <-> UDP-N-acetyl-D-galactosamine  (cytosol)
   Genes: 1350466_._4_._peg_._2027 or 1350466_._4_._peg_._2860 or 1350466_._4_._peg_._3407 or 1350466_._4_._peg_._870

15. UDP-N-acetyl-D-glucosamine 2-epimerase, EC 5.1.3.14
   UDP-N-acetylglucosamine <-> UDP-N-acetyl-D-mannosamine  (cytosol)
   Genes: 1350466_._4_._peg_._3387

16. ATP:D-galacturonate 1-phosphotransferase, EC 2.7.1.44
   ATP + D-Galacturonate <-> ADP + H+ + D-Galacturonate 1-phosphate  (cytosol)
   Genes: 1350466_._4_._peg_._397